Model Exported from COBRA Toolbox (emilpaulitz/PCM): 5'-Deoxyadenosine salvage
Organism: an organism or community that the file does not name
3 reactions and 1 gene.

1. 5'-Deoxyadenosine phosphorylase
   Orthophosphate + 2 H+, proton + 5'-Deoxyadenosine => Adenine + 5-Deoxyribose-1-phosphate  (chloroplast)
   Genes: At5g53850

2. D-5-Deoxyribose 1-phosphate isomerase
   5-Deoxyribose-1-phosphate => 5-Deoxy-D-ribulose 1-phosphate  (chloroplast)
   Genes: At5g53850

3. 5-deoxy-D-ribulose 1-phosphate acetaldehyde-lyase (glycerone-phosphate-forming), EC 4.1.2.62
   5-Deoxy-D-ribulose 1-phosphate <=> 2 H+, proton + glycerone phosphate + Acetaldehyde  (chloroplast)
   Genes: At5g53850